One subsystem of 140 (SBRG/bigg_models), a genome-scale metabolic model of an organism or community that the file does not name: 22 reactions and 31 genes.

1. Enolase, EC 4.2.1.11
   D-Glycerate 2-phosphate <-> Phosphoenolpyruvate + H2O  (cytosol)
   Genes: ECO26_3849

2. Pyruvate kinase, EC 2.7.1.40
   Phosphoenolpyruvate + H+ + ADP -> ATP + Pyruvate  (cytosol)
   Genes: ECO26_2692 or ECO26_2404

3. Pyruvate dehydrogenase, EC 1.2.1, 1.2.1.51, 1.2.4.1
   Pyruvate + NAD+ + CoA -> NADH + Acetyl-CoA + CO2  (cytosol)
   Genes: ECO26_0116 and ECO26_0117 and ECO26_0118

4. Phosphoenolpyruvate synthase, EC 2.7.9.2
   H2O + ATP + Pyruvate -> Phosphoenolpyruvate + AMP + Phosphate + 2 H+  (cytosol)
   Genes: ECO26_2431

5. Glucose-1-phosphatase, EC 3.1.3.10
   D-Glucose 1-phosphate + H2O -> Phosphate + D-Glucose  (periplasm)
   Genes: ECO26_1557

6. Phosphoglycerate mutase, EC 5.4.2.1, 5.4.2.11, 5.4.2.12
   D-Glycerate 2-phosphate <-> 3-Phospho-D-glycerate  (cytosol)
   Genes: ECO26_4985 or ECO26_5601 or ECO26_0809

7. Phosphoglycerate kinase, EC 2.7.2.3
   ATP + 3-Phospho-D-glycerate <-> 3-Phospho-D-glyceroyl phosphate + ADP  (cytosol)
   Genes: ECO26_4013

8. Glyceraldehyde-3-phosphate dehydrogenase, EC 1.2.1.12, 1.2.1.59
   Glyceraldehyde 3-phosphate + NAD+ + Phosphate <-> 3-Phospho-D-glyceroyl phosphate + NADH + H+  (cytosol)
   Genes: ECO26_2546

9. Fructose 6-phosphate aldolase, EC 4.1.2
   D-Fructose 6-phosphate <-> Glyceraldehyde 3-phosphate + Dihydroxyacetone  (cytosol)
   Genes: ECO26_0952 or ECO26_5063

10. Fructose-bisphosphate aldolase, EC 4.1.2.13
   D-Fructose 1,6-bisphosphate <-> Glyceraldehyde 3-phosphate + Dihydroxyacetone phosphate  (cytosol)
   Genes: ECO26_3006 or ECO26_4012

11. Triose-phosphate isomerase, EC 5.3.1.1
   Dihydroxyacetone phosphate <-> Glyceraldehyde 3-phosphate  (cytosol)
   Genes: ECO26_4666

12. Fructose-bisphosphatase, EC 3.1.3.11
   H2O + D-Fructose 1,6-bisphosphate -> Phosphate + D-Fructose 6-phosphate  (cytosol)
   Genes: ECO26_4660 or ECO26_5399 or ECO26_4022

13. Phosphofructokinase, EC 2.7.1.11
   ATP + D-Fructose 6-phosphate -> ADP + D-Fructose 1,6-bisphosphate + H+  (cytosol)
   Genes: ECO26_4669 or ECO26_2496

14. Glucose-6-phosphate isomerase, EC 5.3.1.9
   D-Glucose 6-phosphate <-> D-Fructose 6-phosphate  (cytosol)
   Genes: ECO26_5140

15. Glucose-6-phosphate phosphatase, EC 3.1.3.58, 3.1.3.9
   D-Glucose 6-phosphate + H2O -> Phosphate + D-Glucose  (cytosol)
   Genes: ECO26_0949

16. Hexokinase (D-glucose:ATP), EC 2.7.1.1, 2.7.1.2
   D-Glucose + ATP -> D-Glucose 6-phosphate + ADP + H+  (cytosol)
   Genes: ECO26_3448

17. 1,4-alpha-glucan branching enzyme (glycogen -> bglycogen), EC 2.4.1.18
   Glycogen -> branching glycogen  (cytosol)
   Genes: ECO26_4522

18. Glycogen phosphorylase, EC 2.4.1.1
   Phosphate + branching glycogen -> D-Glucose 1-phosphate  (cytosol)
   Genes: ECO26_4505

19. Glucose-1-phosphate adenylyltransferase, EC 2.7.7.27
   ATP + H+ + D-Glucose 1-phosphate -> Diphosphate + ADPglucose  (cytosol)
   Genes: ECO26_4520

20. Glycogen synthase (ADPGlc), EC 2.4.1.21
   ADPglucose -> ADP + H+ + Glycogen  (cytosol)
   Genes: ECO26_4519

21. Glycogen phosphorylase
   Glycogen + Phosphate -> D-Glucose 1-phosphate  (cytosol)
   Genes: ECO26_4505

22. Glycogen debranching enzyme (bglycogen -> glycogen), EC 2.4.1.18
   branching glycogen -> Glycogen  (cytosol)
   Genes: ECO26_4521

Genes: ECO26_3849, ECO26_0952, ECO26_5063, ECO26_3006, ECO26_4012, ECO26_4660, ECO26_5399, ECO26_4022, ECO26_1557, ECO26_0949, ECO26_2546, ECO26_4522, ECO26_4505, ECO26_4519, ECO26_4521, ECO26_4520, ECO26_3448, ECO26_0116, ECO26_0117, ECO26_0118, ECO26_4669, ECO26_2496, ECO26_5140, ECO26_4013, ECO26_4985, ECO26_5601, ECO26_0809, ECO26_2431, ECO26_2692, ECO26_2404, ECO26_4666

Subsystem: Glycolysis/Gluconeogenesis